Pathway: Carbon metabolism - Azospirillum lipoferum
KEGG pathway ali01200
Organism: Azospirillum lipoferum (Prokaryotes > Bacteria > Alphaproteobacteria > Azospirillum)
The steps and any description are KEGG's general ones. This genome's genes are matched to them by orthology.
Class: Pathway map

Carbon metabolism is the most basic aspect of life. This map presents an overall view of central carbon metabolism, where the number of carbons is shown for each compound denoted by a circle, excluding a cofactor (CoA, CoM, THF, or THMPT) that is replaced by an asterisk. The map contains carbon utilization pathways of glycolysis (map00010), pentose phosphate pathway (map00030), and citrate cycle (map00020), and six known carbon fixation pathways (map00710 and map00720) as well as some pathways of methane metabolism (map00680). The six carbon fixation pathways are: (1) reductive pentose phosphate cycle (Calvin cycle) in plants and cyanobacteria that perform oxygenic photosynthesis, (2) reductive citrate cycle in photosynthetic green sulfur bacteria and some chemolithoautotrophs, (3) 3-hydroxypropionate bi-cycle in photosynthetic green nonsulfur bacteria, two variants of 4-hydroxybutyrate pathways in Crenarchaeota called (4) hydroxypropionate-hydroxybutyrate cycle and (5) dicarboxylate-hydroxybutyrate cycle, and (6) reductive acetyl-CoA pathway in methanogenic bacteria.

[Reductive pentose phosphate cycle (Calvin cycle) (module M00165, complete in this genome)]
Step 1: CO2 + D-Ribulose 1,5-bisphosphate => 3-Phospho-D-glycerate. D-Ribulose 1,5-bisphosphate + CO2 + H2O <=> 2 3-Phospho-D-glycerate (R00024, EC 4.1.1.39). Catalysed by ribulose-bisphosphate carboxylase large chain: cbbL (AZOLI_p10724); ribulose-bisphosphate carboxylase small chain: cbbS (AZOLI_p10723).
Step 2: 3-Phospho-D-glycerate <=> 3-Phospho-D-glyceroyl phosphate. ATP + 3-Phospho-D-glycerate <=> ADP + 3-Phospho-D-glyceroyl phosphate (R01512, EC 2.7.2.3). Catalysed by phosphoglycerate kinase: pgk (AZOLI_2630).
Step 3: 3-Phospho-D-glyceroyl phosphate <=> D-Glyceraldehyde 3-phosphate. D-Glyceraldehyde 3-phosphate + Orthophosphate + NAD+ <=> 3-Phospho-D-glyceroyl phosphate + NADH + H+ (R01061, EC 1.2.1.12). Catalysed by glyceraldehyde 3-phosphate dehydrogenase (phosphorylating): gapB1 (AZOLI_0815), gapB2 (AZOLI_p20464).
Step 4: D-Glyceraldehyde 3-phosphate <=> Glycerone phosphate (R01015, EC 5.3.1.1). Catalysed by triosephosphate isomerase (TIM): tpiA (AZOLI_1222).
Step 5: D-Glyceraldehyde 3-phosphate + Glycerone phosphate <=> D-Fructose 1,6-bisphosphate. D-Fructose 1,6-bisphosphate <=> Glycerone phosphate + D-Glyceraldehyde 3-phosphate (R01068, EC 4.1.2.13). Catalysed by fructose-bisphosphate aldolase, class II: cbbA (AZOLI_p10716); fructose-bisphosphate aldolase, class I: fbaB (AZOLI_0810).
Step 6: D-Fructose 1,6-bisphosphate => D-Fructose 6-phosphate. D-Fructose 1,6-bisphosphate + H2O <=> D-Fructose 6-phosphate + Orthophosphate (R00762, EC 3.1.3.11). Catalysed by fructose-1,6-bisphosphatase I / sedoheptulose-1,7-bisphosphatase: cbbF (AZOLI_p10720); fructose-1,6-bisphosphatase II / sedoheptulose-1,7-bisphosphatase: glpX (AZOLI_1545).
Step 7: D-Fructose 6-phosphate + D-Glyceraldehyde 3-phosphate <=> D-Erythrose 4-phosphate + D-Xylulose 5-phosphate (R01067, EC 2.2.1.1). Catalysed by transketolase: cbbT2 (AZOLI_0816), AZOLI_p10230, AZOLI_p10231, cbbT1 (AZOLI_p10717), cbbT3 (AZOLI_p20253).
Step 8: D-Erythrose 4-phosphate + Glycerone phosphate => Sedoheptulose 1,7-bisphosphate. Sedoheptulose 1,7-bisphosphate <=> Glycerone phosphate + D-Erythrose 4-phosphate (R01829, EC 4.1.2.13). Catalysed by fructose-bisphosphate aldolase, class II: cbbA; fructose-bisphosphate aldolase, class I: fbaB.
Step 9: From the product of step 7: D-Erythrose 4-phosphate + D-Fructose 6-phosphate <=> Sedoheptulose 7-phosphate + D-Glyceraldehyde 3-phosphate. Sedoheptulose 7-phosphate + D-Glyceraldehyde 3-phosphate <=> D-Erythrose 4-phosphate + D-Fructose 6-phosphate (R08575, EC 2.2.1.2). Catalysed by transaldolase: tal (AZOLI_2611).
Step 10: From the product of step 8: Sedoheptulose 1,7-bisphosphate => Sedoheptulose 7-phosphate. Sedoheptulose 1,7-bisphosphate + H2O <=> Sedoheptulose 7-phosphate + Orthophosphate (R01845, EC 3.1.3.11, 3.1.3.37). Catalysed by fructose-1,6-bisphosphatase I / sedoheptulose-1,7-bisphosphatase: cbbF; fructose-1,6-bisphosphatase II / sedoheptulose-1,7-bisphosphatase: glpX.
Step 11: Sedoheptulose 7-phosphate + D-Glyceraldehyde 3-phosphate <=> D-Ribose 5-phosphate + D-Xylulose 5-phosphate (R01641, EC 2.2.1.1). Catalysed by transketolase: cbbT2, AZOLI_p10230, AZOLI_p10231, cbbT1, cbbT3.
Step 12: D-Ribose 5-phosphate <=> D-Ribulose 5-phosphate (R01056, EC 5.3.1.6). Catalysed by ribose 5-phosphate isomerase B: rpiB (AZOLI_0861).
Step 13: From the product of step 11: D-Xylulose 5-phosphate <=> D-Ribulose 5-phosphate. D-Ribulose 5-phosphate <=> D-Xylulose 5-phosphate (R01529, EC 5.1.3.1). Catalysed by ribulose-phosphate 3-epimerase: cbbE2 (AZOLI_1322), cbbE1 (AZOLI_p10722).
Step 14: D-Ribulose 5-phosphate => D-Ribulose 1,5-bisphosphate. ATP + D-Ribulose 5-phosphate <=> ADP + D-Ribulose 1,5-bisphosphate (R01523, EC 2.7.1.19). Catalysed by phosphoribulokinase: cbbP (AZOLI_p10719).

[Glycolysis (Embden-Meyerhof pathway), glucose => pyruvate (module M00001, complete in this genome)]
Step 1: alpha-D-Glucose => alpha-D-Glucose 6-phosphate. ATP + alpha-D-Glucose <=> ADP + alpha-D-Glucose 6-phosphate (R01786, EC 2.7.1.2). Catalysed by glucokinase: glk (AZOLI_0164).
Step 2: alpha-D-Glucose 6-phosphate <=> D-Fructose 6-phosphate (R13199, EC 5.3.1.9). Catalysed by glucose-6-phosphate isomerase: pgi (AZOLI_0602).
Step 3: D-Fructose 6-phosphate => D-Fructose 1,6-bisphosphate. ATP + D-Fructose 6-phosphate <=> ADP + D-Fructose 1,6-bisphosphate (R00756, EC 2.7.1.11). Catalysed by ATP-dependent phosphofructokinase / diphosphate-dependent phosphofructokinase: AZOLI_1428.
Step 4: D-Fructose 1,6-bisphosphate <=> Glycerone phosphate + D-Glyceraldehyde 3-phosphate. Reaction R01068 (cbbA, fbaB), as in step 5 of module M00165.
Step 5: Glycerone phosphate <=> D-Glyceraldehyde 3-phosphate. Reaction R01015 (tpiA), as in step 4 of module M00165.
Step 6: D-Glyceraldehyde 3-phosphate <=> 3-Phospho-D-glyceroyl phosphate. Reaction R01061 (gapB1, gapB2), as in step 3 of module M00165.
Step 7: 3-Phospho-D-glyceroyl phosphate <=> 3-Phospho-D-glycerate. Reaction R01512 (pgk), as in step 2 of module M00165.
Step 8: 3-Phospho-D-glycerate <=> 2-Phospho-D-glycerate. 2-Phospho-D-glycerate <=> 3-Phospho-D-glycerate (R01518, EC 5.4.2.11, 5.4.2.12). Catalysed by 2,3-bisphosphoglycerate-dependent phosphoglycerate mutase: gpmA (AZOLI_p10567); 2,3-bisphosphoglycerate-independent phosphoglycerate mutase: gpmI (AZOLI_2417).
Step 9: 2-Phospho-D-glycerate <=> Phosphoenolpyruvate. 2-Phospho-D-glycerate <=> Phosphoenolpyruvate + H2O (R00658, EC 4.2.1.11). Catalysed by enolase 1/2/3: eno1 (AZOLI_p10268), eno2 (AZOLI_p20459).
Step 10: Phosphoenolpyruvate => Pyruvate. ATP + Pyruvate <=> ADP + Phosphoenolpyruvate (R00200, EC 2.7.1.40). Catalysed by pyruvate kinase: pykA1 (AZOLI_p10291), pykA2 (AZOLI_p10527), pykA3 (AZOLI_p40106).

[Citrate cycle (TCA cycle, Krebs cycle) (module M00009, complete in this genome)]
Step 1: Acetyl-CoA + Oxaloacetate <=> Citrate. Citrate + CoA <=> Acetyl-CoA + H2O + Oxaloacetate (R00351, EC 2.3.3.1). Catalysed by citrate synthase: gltA1 (AZOLI_1088), gltA2 (AZOLI_p50235).
Step 2: Citrate => Isocitrate. Citrate <=> cis-Aconitate + H2O (R01325, EC 4.2.1.3). Catalysed by aconitate hydratase: acnA (AZOLI_2533); aconitate hydratase 2 / 2-methylisocitrate dehydratase: acnB (AZOLI_p30282). Then: Isocitrate <=> cis-Aconitate + H2O (R01900, EC 4.2.1.3). Catalysed by aconitate hydratase: acnA; aconitate hydratase 2 / 2-methylisocitrate dehydratase: acnB. Alternatively: Citrate <=> Isocitrate (R01324, EC 4.2.1.3). Catalysed by aconitate hydratase: acnA; aconitate hydratase 2 / 2-methylisocitrate dehydratase: acnB.
Step 3: Isocitrate => 2-Oxoglutarate. Isocitrate + NADP+ <=> Oxalosuccinate + NADPH + H+ (R01899, EC 1.1.1.42). Catalysed by isocitrate dehydrogenase: AZOLI_1681, icd (AZOLI_1690). Then: Oxalosuccinate <=> 2-Oxoglutarate + CO2 (R00268, EC 1.1.1.42). Catalysed by isocitrate dehydrogenase: AZOLI_1681, icd. Alternatively: Isocitrate + NADP+ <=> 2-Oxoglutarate + CO2 + NADPH + H+ (R00267, EC 1.1.1.42). Catalysed by isocitrate dehydrogenase: AZOLI_1681, icd.
Step 4: 2-Oxoglutarate + Enzyme N6-(lipoyl)lysine => [Dihydrolipoyllysine-residue succinyltransferase] S-succinyldihydrolipoyllysine. 2-Oxoglutarate + Thiamin diphosphate <=> 3-Carboxy-1-hydroxypropyl-ThPP + CO2 (R00621, EC 1.2.4.2). Catalysed by 2-oxoglutarate dehydrogenase E1 component: sucA (AZOLI_0204). Then: 3-Carboxy-1-hydroxypropyl-ThPP + Enzyme N6-(lipoyl)lysine <=> [Dihydrolipoyllysine-residue succinyltransferase] S-succinyldihydrolipoyllysine + Thiamin diphosphate (R03316, EC 1.2.4.2). Catalysed by 2-oxoglutarate dehydrogenase E1 component: sucA. Alternatively: 2-Oxoglutarate + Enzyme N6-(lipoyl)lysine <=> [Dihydrolipoyllysine-residue succinyltransferase] S-succinyldihydrolipoyllysine + CO2 (R01700, EC 1.2.4.2). Catalysed by 2-oxoglutarate dehydrogenase E1 component: sucA.
Step 5: [Dihydrolipoyllysine-residue succinyltransferase] S-succinyldihydrolipoyllysine => Succinyl-CoA + Enzyme N6-(dihydrolipoyl)lysine. Succinyl-CoA + Enzyme N6-(dihydrolipoyl)lysine <=> CoA + [Dihydrolipoyllysine-residue succinyltransferase] S-succinyldihydrolipoyllysine (R02570, EC 2.3.1.61). Catalysed by 2-oxoglutarate dehydrogenase E2 component (dihydrolipoamide succinyltransferase): sucB (AZOLI_0203).
Step 6: Enzyme N6-(dihydrolipoyl)lysine => Enzyme N6-(lipoyl)lysine. Enzyme N6-(dihydrolipoyl)lysine + NAD+ <=> Enzyme N6-(lipoyl)lysine + NADH + H+ (R07618, EC 1.8.1.4). Catalysed by dihydrolipoyl dehydrogenase: lpdA2 (AZOLI_1333), lpdA1 (AZOLI_2619).
Step 7: Succinyl-CoA <=> Succinate. ATP + Succinate + CoA <=> ADP + Orthophosphate + Succinyl-CoA (R00405, EC 6.2.1.5). Catalysed by succinyl-CoA synthetase alpha subunit: sucD1 (AZOLI_0205), sucD2 (AZOLI_p10321); succinyl-CoA synthetase beta subunit: sucC1 (AZOLI_0206), sucC2 (AZOLI_p10320). Alternatively: Succinyl-CoA + Acetate <=> Acetyl-CoA + Succinate (R10343, EC 2.8.3.18). Catalysed by succinyl-CoA:acetate CoA-transferase: AZOLI_p40309.
Step 8: Succinate <=> Fumarate. Quinone + Succinate <=> Hydroquinone + Fumarate (R02164, EC 1.3.5.1). Catalysed by succinate dehydrogenase flavoprotein subunit: sdhA (AZOLI_2812); succinate dehydrogenase iron-sulfur subunit: sdhB (AZOLI_2811); succinate dehydrogenase cytochrome b subunit: sdhC (AZOLI_2814); succinate dehydrogenase membrane anchor subunit: sdhD (AZOLI_2813).
Step 9: Fumarate <=> (S)-Malate. (S)-Malate <=> Fumarate + H2O (R01082, EC 4.2.1.2). Catalysed by fumarate hydratase, class I: fumA (AZOLI_p10015); fumarate hydratase, class II: fumC (AZOLI_1439).
Step 10: (S)-Malate <=> Oxaloacetate. (S)-Malate + NAD+ <=> Oxaloacetate + NADH + H+ (R00342, EC 1.1.1.37). Catalysed by malate dehydrogenase: mdh (AZOLI_0207).

[Glyoxylate cycle (module M00012, complete in this genome)]
Step 1: Acetyl-CoA + Oxaloacetate <=> Citrate. Reaction R00351 (gltA1, gltA2), as in step 1 of module M00009.
Step 2: Citrate => cis-Aconitate. Reaction R01325 (acnA, acnB), as in step 2 of module M00009.
Step 3: cis-Aconitate => Isocitrate. Reaction R01900 (acnA, acnB), as in step 2 of module M00009.
Step 4: Isocitrate => Glyoxylate. Isocitrate <=> Succinate + Glyoxylate (R00479, EC 4.1.3.1). Catalysed by isocitrate/methylisocitrate lyase: aceA (AZOLI_p40649).
Step 5: Acetyl-CoA + Glyoxylate <=> (S)-Malate. (S)-Malate + CoA <=> Acetyl-CoA + H2O + Glyoxylate (R00472, EC 2.3.3.9). Catalysed by malate synthase: aceB (AZOLI_0237), glcB (AZOLI_p30247).
Step 6: (S)-Malate <=> Oxaloacetate. Reaction R00342 (mdh), as in step 10 of module M00009.

[Glycine cleavage system (module M00621, complete in this genome)]
Step 1: Glycine + Lipoylprotein <=> [Protein]-S8-aminomethyldihydrolipoyllysine + CO2 (R03425, EC 1.4.4.2). Catalysed by glycine cleavage system P protein (glycine dehydrogenase) subunit 1: gcvPA (AZOLI_1254); glycine cleavage system P protein (glycine dehydrogenase) subunit 2: gcvPB (AZOLI_1255).
Step 2: [Protein]-S8-aminomethyldihydrolipoyllysine + Tetrahydrofolate <=> Dihydrolipoylprotein + 5,10-Methylenetetrahydrofolate + Ammonia (R04125, EC 2.1.2.10). Catalysed by glycine cleavage system T protein (aminomethyltransferase): gcvT (AZOLI_1252).
Step 3: Dihydrolipoylprotein => Lipoylprotein. Dihydrolipoylprotein + NAD+ <=> Lipoylprotein + NADH + H+ (R03815, EC 1.8.1.4). Catalysed by dihydrolipoyl dehydrogenase: lpdA2, lpdA1.
Step 4: From the substrate of step 2: Glycine + Tetrahydrofolate => Ammonia + 5,10-Methylenetetrahydrofolate. Glycine + Tetrahydrofolate + NAD+ <=> 5,10-Methylenetetrahydrofolate + Ammonia + CO2 + NADH + H+ (R01221, EC 1.4.1.27). Catalysed by glycine cleavage system P protein (glycine dehydrogenase) subunit 1: gcvPA; glycine cleavage system P protein (glycine dehydrogenase) subunit 2: gcvPB; dihydrolipoyl dehydrogenase: lpdA2, lpdA1; glycine cleavage system T protein (aminomethyltransferase): gcvT; glycine cleavage system H protein: gcvH (AZOLI_1253).

[Serine biosynthesis, glycerate-3P => serine (module M00020, complete in this genome)]
Step 1: 3-Phospho-D-glycerate => 3-Phosphonooxypyruvate. 3-Phospho-D-glycerate + NAD+ <=> 3-Phosphonooxypyruvate + NADH + H+ (R01513, EC 1.1.1.95). Catalysed by D-3-phosphoglycerate dehydrogenase / 2-oxoglutarate reductase: serA (AZOLI_0924).
Step 2: 3-Phosphonooxypyruvate => O-Phospho-L-serine. O-Phospho-L-serine + 2-Oxoglutarate <=> 3-Phosphonooxypyruvate + L-Glutamate (R04173, EC 2.6.1.52). Catalysed by phosphoserine aminotransferase: serC (AZOLI_p30197).
Step 3: O-Phospho-L-serine => L-Serine. O-Phospho-L-serine + H2O <=> L-Serine + Orthophosphate (R00582, EC 3.1.3.3). Catalysed by phosphoserine phosphatase: serB (AZOLI_2240).

[Propanoyl-CoA metabolism, propanoyl-CoA => succinyl-CoA (module M00741, complete in this genome)]
Step 1: Propanoyl-CoA => (S)-Methylmalonyl-CoA. ATP + Propanoyl-CoA + HCO3- <=> ADP + Orthophosphate + (S)-Methylmalonyl-CoA (R01859, EC 6.4.1.3). Catalysed by propionyl-CoA carboxylase alpha subunit: AZOLI_p30501; propionyl-CoA carboxylase beta subunit: AZOLI_p30502.
Step 2: (S)-Methylmalonyl-CoA => (R)-Methylmalonyl-CoA. (R)-Methylmalonyl-CoA <=> (S)-Methylmalonyl-CoA (R02765, EC 5.1.99.1). Catalysed by methylmalonyl-CoA/ethylmalonyl-CoA epimerase: mce (AZOLI_2188).
Step 3: (R)-Methylmalonyl-CoA <=> Succinyl-CoA (R00833, EC 5.4.99.2). Catalysed by methylmalonyl-CoA mutase: mutB (AZOLI_p30500).

[Pyruvate oxidation, pyruvate => acetyl-CoA (module M00307, complete in this genome)]
Step 1: Pyruvate + Thiamin diphosphate => 2-(alpha-Hydroxyethyl)thiamine diphosphate. Pyruvate + Thiamin diphosphate <=> 2-(alpha-Hydroxyethyl)thiamine diphosphate + CO2 (R00014, EC 1.2.4.1). Catalysed by pyruvate dehydrogenase E1 component subunit alpha: pdhA (AZOLI_1329); pyruvate dehydrogenase E1 component subunit beta: pdhB (AZOLI_1330); pyruvate dehydrogenase E1 component: AZOLI_p10011.
Step 2: 2-(alpha-Hydroxyethyl)thiamine diphosphate + Enzyme N6-(lipoyl)lysine <=> [Dihydrolipoyllysine-residue acetyltransferase] S-acetyldihydrolipoyllysine + Thiamin diphosphate (R03270, EC 1.2.4.1). Catalysed by pyruvate dehydrogenase E1 component subunit alpha: pdhA; pyruvate dehydrogenase E1 component subunit beta: pdhB; pyruvate dehydrogenase E1 component: AZOLI_p10011.
Step 3: [Dihydrolipoyllysine-residue acetyltransferase] S-acetyldihydrolipoyllysine => Acetyl-CoA + Enzyme N6-(dihydrolipoyl)lysine. Acetyl-CoA + Enzyme N6-(dihydrolipoyl)lysine <=> CoA + [Dihydrolipoyllysine-residue acetyltransferase] S-acetyldihydrolipoyllysine (R02569, EC 2.3.1.12). Catalysed by pyruvate dehydrogenase E2 component (dihydrolipoyllysine-residue acetyltransferase): acoC (AZOLI_0734), pdhC (AZOLI_1331).
- Alternative to steps 1-3: Pyruvate => Acetyl-CoA. Pyruvate + CoA + NAD+ <=> Acetyl-CoA + CO2 + NADH + H+ (R00209, EC 1.2.1.104). Catalysed by pyruvate dehydrogenase E1 component subunit alpha: pdhA; pyruvate dehydrogenase E1 component subunit beta: pdhB; pyruvate dehydrogenase E1 component: AZOLI_p10011; dihydrolipoyl dehydrogenase: lpdA2, lpdA1; pyruvate dehydrogenase E2 component (dihydrolipoyllysine-residue acetyltransferase): acoC, pdhC. Alternatively: 2 Reduced ferredoxin + Acetyl-CoA + CO2 + 2 H+ <=> 2 Oxidized ferredoxin + Pyruvate + CoA (R01196, EC 1.2.7.1). Catalysed by pyruvate-ferredoxin/flavodoxin oxidoreductase: AZOLI_p30297. Alternatively: Pyruvate + CoA + Oxidized flavodoxin <=> Acetyl-CoA + CO2 + Reduced flavodoxin (R10866, EC 1.2.8.1). Catalysed by pyruvate-ferredoxin/flavodoxin oxidoreductase: AZOLI_p30297.
Step 4: Enzyme N6-(dihydrolipoyl)lysine => Enzyme N6-(lipoyl)lysine. Reaction R07618 (lpdA2, lpdA1), as in step 6 of module M00009.

[Cysteine biosynthesis, serine => cysteine (module M00021, complete in this genome)]
Step 1: L-Serine => O-Acetyl-L-serine. L-Serine + Acetyl-CoA <=> O-Acetyl-L-serine + CoA (R00586, EC 2.3.1.30). Catalysed by serine O-acetyltransferase: nifP1 (AZOLI_0542), nifP2 (AZOLI_1974), AZOLI_p10560, cysE (AZOLI_p40607).
Step 2: O-Acetyl-L-serine + Hydrogen sulfide => L-Cysteine. O-Acetyl-L-serine + Hydrogen sulfide <=> L-Cysteine + Acetate (R00897, EC 2.5.1.47). Catalysed by cysteine synthase: cysK2 (AZOLI_1572), cysK1 (AZOLI_2663), AZOLI_p40592.

[Phosphate acetyltransferase-acetate kinase pathway, acetyl-CoA => acetate (module M00579, complete in this genome)]
Step 1: Acetyl-CoA <=> Acetyl phosphate. Acetyl-CoA + Orthophosphate <=> CoA + Acetyl phosphate (R00230, EC 2.3.1.8). Catalysed by phosphate acetyltransferase: pta1 (AZOLI_0598), pta2 (AZOLI_p20460).
Step 2: Acetyl phosphate <=> Acetate. ATP + Acetate <=> ADP + Acetyl phosphate (R00315, EC 2.7.2.1). Catalysed by acetate kinase: ackA1 (AZOLI_0599), ackA2 (AZOLI_p20461).

[CAM (Crassulacean acid metabolism), light (module M00169, complete in this genome)]
Step 1: (S)-Malate <=> Pyruvate + CO2. (S)-Malate + NADP+ <=> Pyruvate + CO2 + NADPH + H+ (R00216, EC 1.1.1.40). Catalysed by malate dehydrogenase (oxaloacetate-decarboxylating)(NADP+): maeB2 (AZOLI_3014), maeB1 (AZOLI_p10633).
Step 2: Pyruvate => Phosphoenolpyruvate. ATP + Pyruvate + Orthophosphate <=> AMP + Phosphoenolpyruvate + Diphosphate (R00206, EC 2.7.9.1). Catalysed by pyruvate, orthophosphate dikinase: ppdK (AZOLI_0181).

[Pentose phosphate pathway (Pentose phosphate cycle) (module M00004, partly present)]
Step 1: beta-D-Glucose 6-phosphate => D-Glucono-1,5-lactone 6-phosphate. beta-D-Glucose 6-phosphate + NADP+ <=> D-Glucono-1,5-lactone 6-phosphate + NADPH + H+ (R02736, EC 1.1.1.363, 1.1.1.49). Catalysed by glucose-6-phosphate 1-dehydrogenase: zwf (AZOLI_p30596). Alternatively: beta-D-Glucose 6-phosphate + NAD+ <=> D-Glucono-1,5-lactone 6-phosphate + NADH + H+ (R10907, EC 1.1.1.363). Catalysed by glucose-6-phosphate 1-dehydrogenase: zwf.
Step 2: D-Glucono-1,5-lactone 6-phosphate => 6-Phospho-D-gluconate. Reaction R02035. No gene is listed for this step.
Step 3: 6-Phospho-D-gluconate => D-Ribulose 5-phosphate. Reaction R01528 or R10221. No gene is listed for this step.
Step 4: D-Ribulose 5-phosphate <=> D-Xylulose 5-phosphate. Reaction R01529 (cbbE2, cbbE1), as in step 13 of module M00165.
Step 5: From the product of step 3: D-Ribulose 5-phosphate <=> D-Ribose 5-phosphate. Reaction R01056 (rpiB), as in step 12 of module M00165.
Step 6: D-Ribose 5-phosphate + D-Xylulose 5-phosphate <=> Sedoheptulose 7-phosphate + D-Glyceraldehyde 3-phosphate. Reaction R01641 (cbbT2, AZOLI_p10230, AZOLI_p10231, cbbT1, cbbT3), as in step 11 of module M00165.
Step 7: Sedoheptulose 7-phosphate + D-Glyceraldehyde 3-phosphate <=> D-Erythrose 4-phosphate + D-Fructose 6-phosphate. Reaction R08575 (tal), as in step 9 of module M00165.
Step 8: D-Erythrose 4-phosphate + D-Xylulose 5-phosphate <=> D-Fructose 6-phosphate + D-Glyceraldehyde 3-phosphate. Reaction R01067 (cbbT2, AZOLI_p10230, AZOLI_p10231, cbbT1, cbbT3), as in step 7 of module M00165.
Step 9: D-Fructose 6-phosphate <=> alpha-D-Glucose 6-phosphate. Reaction R13199 (pgi), as in step 2 of module M00001.
Step 10: alpha-D-Glucose 6-phosphate <=> beta-D-Glucose 6-phosphate (R02739, EC 5.3.1.9). Catalysed by glucose-6-phosphate isomerase: pgi.

[Ethylmalonyl pathway (module M00373, partly present)]
Step 1: Acetyl-CoA <=> Acetoacetyl-CoA. 2 Acetyl-CoA <=> CoA + Acetoacetyl-CoA (R00238, EC 2.3.1.9). Catalysed by acetyl-CoA C-acetyltransferase: phbA3 (AZOLI_2388), atoB (AZOLI_p10029), phbA2 (AZOLI_p10676), phbA4 (AZOLI_p30161).
Step 2: Acetoacetyl-CoA <=> (R)-3-Hydroxybutanoyl-CoA. (R)-3-Hydroxybutanoyl-CoA + NADP+ <=> Acetoacetyl-CoA + NADPH + H+ (R01977, EC 1.1.1.36). Catalysed by acetoacetyl-CoA reductase: phbB3 (AZOLI_2387).
Step 3: (R)-3-Hydroxybutanoyl-CoA <=> Crotonoyl-CoA. (R)-3-Hydroxybutanoyl-CoA <=> Crotonoyl-CoA + H2O (R03027, EC 4.2.1.55). Catalysed by 3-hydroxybutyryl-CoA dehydratase: AZOLI_0508.
Step 4: Crotonoyl-CoA => (2S)-Ethylmalonyl-CoA. Reaction R09291. No gene is listed for this step.
Step 5: (2S)-Ethylmalonyl-CoA <=> (2R)-Ethylmalonyl-CoA (R09979, EC 5.1.99.1). Catalysed by methylmalonyl-CoA/ethylmalonyl-CoA epimerase: mce.
Step 6: (2R)-Ethylmalonyl-CoA => (2S)-Methylsuccinyl-CoA. Reaction R09292. No gene is listed for this step.
Step 7: (2S)-Methylsuccinyl-CoA => 2-Methylfumaryl-CoA. Reaction R09293. No gene is listed for this step.
Step 8: 2-Methylfumaryl-CoA <=> L-erythro-3-Methylmalyl-CoA. Reaction R05076. No gene is listed for this step.
Step 9: L-erythro-3-Methylmalyl-CoA <=> Propanoyl-CoA + Glyoxylate. Reaction R00934. No gene is listed for this step.
Step 10: Glyoxylate <=> L-Malyl-CoA. Reaction R00473. No gene is listed for this step.
Step 11: L-Malyl-CoA => (S)-Malate. Reaction R10612. No gene is listed for this step.
Step 12: From the product of step 9: Propanoyl-CoA => (S)-Methylmalonyl-CoA. Reaction R01859 (AZOLI_p30501, AZOLI_p30502), as in step 1 of module M00741.
Step 13: (S)-Methylmalonyl-CoA => (R)-Methylmalonyl-CoA. Reaction R02765 (mce), as in step 2 of module M00741.
Step 14: (R)-Methylmalonyl-CoA => Succinyl-CoA. Reaction R00833 (mutB), as in step 3 of module M00741.

[Formaldehyde assimilation, serine pathway (module M00346, partly present)]
Step 1: Glycine => L-Serine. 5,10-Methylenetetrahydrofolate + Glycine + H2O <=> Tetrahydrofolate + L-Serine (R00945, EC 2.1.2.1). Catalysed by glycine hydroxymethyltransferase: glyA2 (AZOLI_0862), glyA1 (AZOLI_p10855).
Step 2: L-Serine => Hydroxypyruvate. Reaction R00588. No gene is listed for this step.
Step 3: Hydroxypyruvate => D-Glycerate. D-Glycerate + NAD+ <=> Hydroxypyruvate + NADH + H+ (R01388, EC 1.1.1.29). Catalysed by glycerate dehydrogenase: hprA (AZOLI_p20254).
Step 4: D-Glycerate => 2-Phospho-D-glycerate. D-Glycerate + ATP <=> 2-Phospho-D-glycerate + ADP (R08572, EC 2.7.1.165). Catalysed by glycerate 2-kinase: glycerate kinase (AZOLI_p20255), hydroxypyruvate reductase (AZOLI_p40224).
Step 5: 2-Phospho-D-glycerate <=> Phosphoenolpyruvate. Reaction R00658 (eno1, eno2), as in step 9 of module M00001.
Step 6: Phosphoenolpyruvate => Oxaloacetate. Orthophosphate + Oxaloacetate <=> H2O + Phosphoenolpyruvate + CO2 (R00345, EC 4.1.1.31). Catalysed by phosphoenolpyruvate carboxylase: ppc (AZOLI_p50101).
Step 7: Oxaloacetate <=> (S)-Malate. Reaction R00342 (mdh), as in step 10 of module M00009.
Step 8: (S)-Malate => L-Malyl-CoA. Reaction R01256. No gene is listed for this step.
Step 9: L-Malyl-CoA <=> Glyoxylate. Reaction R00473. No gene is listed for this step.
Step 10: Glyoxylate => Glycine. Reaction R00588. No gene is listed for this step.

[Semi-phosphorylative Entner-Doudoroff pathway, gluconate => glycerate-3P (module M00308, partly present)]
Step 1: D-Gluconic acid => 2-Dehydro-3-deoxy-D-gluconate. Reaction R01538. No gene is listed for this step.
Step 2: 2-Dehydro-3-deoxy-D-gluconate => 2-Dehydro-3-deoxy-6-phospho-D-gluconate. ATP + 2-Dehydro-3-deoxy-D-gluconate <=> ADP + 2-Dehydro-3-deoxy-6-phospho-D-gluconate (R01541, EC 2.7.1.45). Catalysed by 2-dehydro-3-deoxygluconokinase: kdgK (AZOLI_p40503).
Step 3: 2-Dehydro-3-deoxy-6-phospho-D-gluconate <=> D-Glyceraldehyde 3-phosphate + Pyruvate (R05605, EC 4.1.2.14). Catalysed by 2-dehydro-3-deoxyphosphogluconate aldolase / (4S)-4-hydroxy-2-oxoglutarate aldolase: kdgA (AZOLI_p50154).
Step 4: D-Glyceraldehyde 3-phosphate <=> 3-Phospho-D-glyceroyl phosphate. Reaction R01061 (gapB1, gapB2), as in step 3 of module M00165.
Step 5: 3-Phospho-D-glyceroyl phosphate <=> 3-Phospho-D-glycerate. Reaction R01512 (pgk), as in step 2 of module M00165.

[Further reactions]
- Acetyl-CoA => Malonyl-CoA. ATP + Acetyl-CoA + HCO3- <=> ADP + Orthophosphate + Malonyl-CoA (R00742, EC 6.4.1.2). Catalysed by acetyl-CoA carboxylase, biotin carboxylase subunit: accC1 (AZOLI_0970), accC2 (AZOLI_p20718); acetyl-CoA carboxylase carboxyl transferase subunit alpha: accA (AZOLI_2641); acetyl-CoA carboxylase carboxyl transferase subunit beta: accD (AZOLI_2926); acetyl-CoA carboxylase biotin carboxyl carrier protein: accB1 (AZOLI_0969), accB2 (AZOLI_p20719).
- (S)-3-Hydroxybutanoyl-CoA <=> Acetoacetyl-CoA. (S)-3-Hydroxybutanoyl-CoA + NAD+ <=> Acetoacetyl-CoA + NADH + H+ (R01975, EC 1.1.1.35). Catalysed by 3-hydroxyacyl-CoA dehydrogenase: phbB2 (AZOLI_p10514), phbB1 (AZOLI_p30356), pimF (AZOLI_p30575).
- D-Ribulose 1,5-bisphosphate => 2-Phosphoglycolate + 3-Phospho-D-glycerate. D-Ribulose 1,5-bisphosphate + Oxygen <=> 3-Phospho-D-glycerate + 2-Phosphoglycolate (R03140, EC 4.1.1.39). Catalysed by ribulose-bisphosphate carboxylase large chain: cbbL; ribulose-bisphosphate carboxylase small chain: cbbS.
- Hydrogen peroxide => Oxygen. 2 Hydrogen peroxide <=> Oxygen + 2 H2O (R00009, EC 1.11.1.6). Catalysed by catalase: katA (AZOLI_p30387).
- CO2 <=> Formylmethanofuran. Formylmethanofuran + 2 Oxidized ferredoxin + H2O <=> Methanofuran + 2 Reduced ferredoxin + CO2 + 2 H+ (R03015, EC 1.2.7.12). Catalysed by formylmethanofuran dehydrogenase subunit A: fwdA1 (AZOLI_p10691), fwdA2 (AZOLI_p10894); formylmethanofuran dehydrogenase subunit B: AZOLI_p10690, AZOLI_p10893; formylmethanofuran dehydrogenase subunit C: AZOLI_p10693, AZOLI_p10896.
- Formylmethanofuran => 5-Formyl-5,6,7,8-tetrahydromethanopterin. Formylmethanofuran + 5,6,7,8-Tetrahydromethanopterin <=> Methanofuran + 5-Formyl-5,6,7,8-tetrahydromethanopterin (R03390, EC 2.3.1.101). Catalysed by formylmethanofuran--tetrahydromethanopterin N-formyltransferase: ffsA1 (AZOLI_p10692), ffsA2 (AZOLI_p10895).
- 5-Formyl-5,6,7,8-tetrahydromethanopterin <=> 5,10-Methenyltetrahydromethanopterin. 5,10-Methenyltetrahydromethanopterin + H2O <=> 5-Formyl-5,6,7,8-tetrahydromethanopterin + H+ (R03464, EC 3.5.4.27). Catalysed by methenyltetrahydromethanopterin cyclohydrolase: mch1 (AZOLI_p10687), mch2 (AZOLI_p10889).
- Acetate => Acetyl-CoA. ATP + Acetate + CoA <=> AMP + Diphosphate + Acetyl-CoA (R00235, EC 6.2.1.1). Catalysed by acetyl-CoA synthetase: acsA (AZOLI_2526), AZOLI_p10191, AZOLI_p10640.
- CO2 => Formate. CO2 + Hydrogen <=> Formate (R12754, EC 1.17.98.5). Catalysed by formate dehydrogenase (hydrogenase) / hydrogen-dependent carbon dioxide reductase: fdhF (AZOLI_p30033).
- 10-Formyltetrahydrofolate => 5,10-Methenyltetrahydrofolate. 5,10-Methenyltetrahydrofolate + H2O <=> 10-Formyltetrahydrofolate + H+ (R01655, EC 3.5.4.9). Catalysed by methylenetetrahydrofolate dehydrogenase (NADP+) / methenyltetrahydrofolate cyclohydrolase: folD (AZOLI_2920).
- 5,10-Methenyltetrahydrofolate => 5,10-Methylenetetrahydrofolate. 5,10-Methylenetetrahydrofolate + NADP+ <=> 5,10-Methenyltetrahydrofolate + NADPH (R01220, EC 1.5.1.5). Catalysed by methylenetetrahydrofolate dehydrogenase (NADP+) / methenyltetrahydrofolate cyclohydrolase: folD.
- 5,10-Methylenetetrahydrofolate => 5-Methyltetrahydrofolate. 5-Methyltetrahydrofolate + NAD+ <=> 5,10-Methylenetetrahydrofolate + NADH + H+ (R07168, EC 1.5.1.54). Catalysed by methylenetetrahydrofolate reductase (NADH): metF (AZOLI_0755).
- Propanoyl-CoA => Propenoyl-CoA. Electron-transferring flavoprotein + Propanoyl-CoA <=> Reduced electron-transferring flavoprotein + Propenoyl-CoA (R04432, EC 1.3.8.1). Catalysed by butyryl-CoA dehydrogenase: AZOLI_p10028.
- 3-Oxopropanoate => Acetyl-CoA. 3-Oxopropanoate + CoA + NAD+ <=> Acetyl-CoA + CO2 + NADH + H+ (R00705, EC 1.2.1.18, 1.2.1.27). Catalysed by malonate-semialdehyde dehydrogenase (acetylating) / methylmalonate-semialdehyde dehydrogenase: AZOLI_p10852, mmsA (AZOLI_p40073).
- 3-Oxopropanoate => Acetyl-CoA. 3-Oxopropanoate + CoA + NADP+ <=> Acetyl-CoA + CO2 + NADPH + H+ (R00706, EC 1.2.1.18). Catalysed by malonate-semialdehyde dehydrogenase (acetylating) / methylmalonate-semialdehyde dehydrogenase: AZOLI_p10852, mmsA.
- 6-Phospho-D-gluconate => 2-Dehydro-3-deoxy-6-phospho-D-gluconate. 6-Phospho-D-gluconate <=> 2-Dehydro-3-deoxy-6-phospho-D-gluconate + H2O (R02036, EC 4.2.1.12). Catalysed by phosphogluconate dehydratase: edd (AZOLI_p30595).
- Methanol => Formaldehyde. Methanol + 2 Ferricytochrome cL <=> Formaldehyde + 2 Ferrocytochrome cL + 2 H+ (R01146, EC 1.1.2.7). Catalysed by methanol dehydrogenase (cytochrome c) subunit 1: moxF1 (AZOLI_p10948); methanol dehydrogenase (cytochrome c) subunit 2: moxI (AZOLI_p10951).
- D-Ribose 5-phosphate <=> 5-Phospho-alpha-D-ribose 1-diphosphate. ATP + D-Ribose 5-phosphate <=> AMP + 5-Phospho-alpha-D-ribose 1-diphosphate (R01049, EC 2.7.6.1). Catalysed by ribose-phosphate pyrophosphokinase: prsA (AZOLI_2290), AZOLI_p50276.
- (Z)-But-2-ene-1,2,3-tricarboxylate <=> (2S,3R)-3-Hydroxybutane-1,2,3-tricarboxylate. (2S,3R)-3-Hydroxybutane-1,2,3-tricarboxylate <=> (Z)-But-2-ene-1,2,3-tricarboxylate + H2O (R04425, EC 4.2.1.99). Catalysed by aconitate hydratase 2 / 2-methylisocitrate dehydratase: acnB; aconitate hydratase A / 2-methylisocitrate dehydratase: acnA.
- D-Glyceraldehyde => D-Glycerate. D-Glyceraldehyde + H2O + Oxidized ferredoxin <=> D-Glycerate + H+ + Reduced ferredoxin (R08571, EC 1.2.7.5). Catalysed by aldehyde:ferredoxin oxidoreductase: aor1 (AZOLI_p20536), aor2 (AZOLI_p40585).
- Butanoyl-CoA => Crotonoyl-CoA. Butanoyl-CoA + FAD <=> FADH2 + Crotonoyl-CoA (R01175, EC 1.3.8.1). Catalysed by butyryl-CoA dehydrogenase: AZOLI_p10028.
- (S)-3-Hydroxybutanoyl-CoA <=> Acetoacetyl-CoA. (S)-3-Hydroxybutanoyl-CoA + NADP+ <=> Acetoacetyl-CoA + NADPH + H+ (R01976, EC 1.1.1.157). Catalysed by 3-hydroxybutyryl-CoA dehydrogenase: paaH (AZOLI_p40260), hbdA2 (AZOLI_p50063), hbdA1 (AZOLI_p50301).
- 2-Oxoglutarate => Succinyl-CoA. 2-Oxoglutarate + CoA + NAD+ <=> Succinyl-CoA + CO2 + NADH + H+ (R08549, EC 1.2.1.105). Catalysed by 2-oxoglutarate dehydrogenase E1 component: sucA; dihydrolipoyl dehydrogenase: lpdA2, lpdA1; 2-oxoglutarate dehydrogenase E2 component (dihydrolipoamide succinyltransferase): sucB.
- alpha-D-Glucose 6-phosphate <=> beta-D-Fructose 6-phosphate (R02740, EC 5.3.1.9). Catalysed by glucose-6-phosphate isomerase: pgi.
- L-Serine => Ammonia + Pyruvate. L-Serine <=> Pyruvate + Ammonia (R00220, EC 4.3.1.17, 4.3.1.19). Catalysed by L-serine dehydratase: sdaA2 (AZOLI_p10853), sdaA1 (AZOLI_p20225); threonine dehydratase: tdcB1 (AZOLI_p30120), tdcB3 (AZOLI_p40483).
- Formylmethanofuran => Formate. Formylmethanofuran + H2O <=> Formate + Methanofuran (R08060, EC 1.2.7.12). Catalysed by formylmethanofuran dehydrogenase subunit A: fwdA1, fwdA2; formylmethanofuran dehydrogenase subunit B: AZOLI_p10690, AZOLI_p10893; formylmethanofuran dehydrogenase subunit C: AZOLI_p10693, AZOLI_p10896.
- Formate => CO2. Formate + NAD+ <=> H+ + CO2 + NADH (R00519, EC 1.17.1.9). Catalysed by formate dehydrogenase major subunit: fdhA1 (AZOLI_0634), fdsA (AZOLI_p10070), fdhA (AZOLI_p10713), fdhA2 (AZOLI_p40297); formate dehydrogenase iron-sulfur subunit: fdhB1 (AZOLI_0635), fdsB (AZOLI_p10069), fdhB2 (AZOLI_p40298); formate dehydrogenase subunit delta: fdsD (AZOLI_p10072); formate dehydrogenase subunit gamma: fdnI1 (AZOLI_0637), fdsG (AZOLI_p10068), fdnI2 (AZOLI_p40299); formate dehydrogenase beta subunit: fdhB (AZOLI_p10714).
- 5,10-Methylenetetrahydromethanopterin => 5,10-Methenyltetrahydromethanopterin. 5,10-Methylenetetrahydromethanopterin + NADP+ <=> 5,10-Methenyltetrahydromethanopterin + NADPH (R08059, EC 1.5.1.-). Catalysed by methylene-tetrahydromethanopterin dehydrogenase: mtdB1 (AZOLI_p10688), mtdB2 (AZOLI_p10891).
- D-Gluconic acid => 6-Phospho-D-gluconate. ATP + D-Gluconic acid <=> ADP + 6-Phospho-D-gluconate (R01737, EC 2.7.1.12). Catalysed by gluconokinase: gntK (AZOLI_p40040).
- Formaldehyde => Formate. S-Formylglutathione + H2O <=> Formate + Glutathione (R00527, EC 3.1.2.12). Catalysed by S-formylglutathione hydrolase: fghA (AZOLI_p30143).
- Formaldehyde => Formate. S-(Hydroxymethyl)glutathione + NAD+ <=> S-Formylglutathione + NADH + H+ (R06983, EC 1.1.1.284). Catalysed by S-(hydroxymethyl)glutathione dehydrogenase / alcohol dehydrogenase: frmA (AZOLI_p30144).
- Formaldehyde => 5,10-Methylenetetrahydromethanopterin. 5,6,7,8-Tetrahydromethanopterin + Formaldehyde <=> 5,10-Methylenetetrahydromethanopterin + H2O (R08058, EC 4.2.1.147). Catalysed by 5,6,7,8-tetrahydromethanopterin hydro-lyase: fae1 (AZOLI_p10696), AZOLI_p10865, fae2 (AZOLI_p10886).

[Modules complete in this genome]
- Serine biosynthesis, glycerate-3P => serine (M00020)
- Cysteine biosynthesis, serine => cysteine (M00021)
- Citrate cycle, first carbon oxidation, oxaloacetate => 2-oxoglutarate (M00010)
- Citrate cycle, second carbon oxidation, 2-oxoglutarate => oxaloacetate (M00011)
- Glyoxylate cycle (M00012)
- Glycolysis, core module involving three-carbon compounds (M00002)
- PRPP biosynthesis, ribose-5P => PRPP (M00005)
- Glycolysis (Embden-Meyerhof pathway), glucose => pyruvate (M00001)
- Pentose phosphate pathway, non-oxidative phase, fructose-6P => ribose-5P (M00007)
- Citrate cycle (TCA cycle, Krebs cycle) (M00009)
- Propanoyl-CoA metabolism, propanoyl-CoA => succinyl-CoA (M00741)
- Glycine cleavage system (M00621)
- Phosphate acetyltransferase-acetate kinase pathway, acetyl-CoA => acetate (M00579)
- CAM (Crassulacean acid metabolism), dark (M00168)
- Pyruvate oxidation, pyruvate => acetyl-CoA (M00307)
- Reductive pentose phosphate cycle (Calvin cycle) (M00165)
- CAM (Crassulacean acid metabolism), light (M00169)
